One subsystem of 1196163.3 (emmamglass/PATHGENN), a genome-scale metabolic model of Listeria monocytogenes serotype 1/2b str. 10-0810: 40 reactions and 19 genes.
The model file names no subsystems; reactions are grouped by the subsystem or pathway that their identifiers have in BiGG, VMH, KEGG or MetaCyc, so a group may be only a fragment of its pathway.
Identifiers like lmn:LM5578_2009 are KEGG genes, often of other species, which seem to stand in for this genome's matching genes.

reaction | equation | compartment | EC | gene rule | PMID
(3R)-3-Hydroxypalmitoyl-[acyl-carrier-protein]:NADP+ oxidoreductase | R-3-hydroxypalmitoyl-acyl-carrierprotein- + NADP + 2 H+ ⇌ 3-oxohexadecanoyl-acp + NADPH | cytosol | 1.1.1.100, 2.3.1.85, 2.3.1.86 | lmn:LM5578_2009 or euu:ADJ67_02985 or msa:Mycsm_05052 or lmf:LMOf2365_1413 or spoa:EQM13_17665 or lmw:LMOSLCC2755_2836 | -
3-oxoacyl-[acyl-carrier-protein] synthase | Myristoyl-ACP + Malonyl-acyl-carrierprotein- ⇌ CO2 + 3-oxohexadecanoyl-acp + ACP | cytosol | 2.3.1.179, 2.3.1.180, 2.3.1.41 | lmf:LMOf2365_2234 | -
3-oxo-hexanoyl-[acyl-carrier protein] synthase | Malonyl-acyl-carrierprotein- + Butyryl-ACP ⇌ ACP + CO2 + 3-Oxohexanoyl-[acp] | cytosol | 2.3.1.179, 2.3.1.180, 2.3.1.41 | lmf:LMOf2365_2234 | -
3-Hydroxyhexanoyl-[Acyl-Carrier Protein] Reductase | D-3-Hydroxyhexanoyl-[acp] + NADP ⇌ 3-Oxohexanoyl-[acp] + NADPH | cytosol | 1.1.1.100, 2.3.1.85, 2.3.1.86 | lmn:LM5578_2009 or euu:ADJ67_02985 or msa:Mycsm_05052 or lmf:LMOf2365_1413 or spoa:EQM13_17665 or lmw:LMOSLCC2755_2836 | -
3-oxo-decanoyl-[acyl-carrier protein] synthase | Octanoyl-ACP + Malonyl-acyl-carrierprotein- ⇌ CO2 + 3-oxodecanoyl-acp + ACP | cytosol | 2.3.1.179, 2.3.1.180, 2.3.1.41 | lmf:LMOf2365_2234 | -
(3R)-3-Hydroxydecanoyl-[acyl-carrier-protein]:NADP+ oxidoreductase | (R)-3-Hydroxydecanoyl-[acyl-carrier protein] + NADP ⇌ 3-oxodecanoyl-acp + NADPH + H+ | cytosol | 1.1.1.100, 2.3.1.85, 2.3.1.86 | lmn:LM5578_2009 or euu:ADJ67_02985 or msa:Mycsm_05052 or lmf:LMOf2365_1413 or spoa:EQM13_17665 or lmw:LMOSLCC2755_2836 | -
Beta-Ketoacyl-Acp Synthetase | Dodecanoyl-ACP + Malonyl-acyl-carrierprotein- ⇌ CO2 + 3-oxotetradecanoyl-acp + ACP | cytosol | 2.3.1.179, 2.3.1.180, 2.3.1.41 | lmf:LMOf2365_2234 | -
3-Oxo-Meristoyl-[Acyl-Carrier Protein] Reductase | HMA + NADP ⇌ 3-oxotetradecanoyl-acp + NADPH | cytosol | 1.1.1.100, 2.3.1.85, 2.3.1.86 | lmn:LM5578_2009 or euu:ADJ67_02985 or msa:Mycsm_05052 or lmf:LMOf2365_1413 or spoa:EQM13_17665 or lmw:LMOSLCC2755_2836 | -
3-oxo-octanoyl-[acyl-carrier protein] synthase | H+ + Hexanoyl-ACP + Malonyl-acyl-carrierprotein- ⇌ CO2 + 3-oxooctanoyl-acp + ACP | cytosol | 2.3.1.179, 2.3.1.180, 2.3.1.41 | lmf:LMOf2365_2234 | -
(3R)-3-Hydroxyoctanoyl-[acyl-carrier-protein]:NADP+ oxidoreductase | (R)-3-Hydroxyoctanoyl-[acyl-carrier protein] + NADP ⇌ 3-oxooctanoyl-acp + NADPH + H+ | cytosol | 1.1.1.100, 2.3.1.85, 2.3.1.86 | lmn:LM5578_2009 or euu:ADJ67_02985 or msa:Mycsm_05052 or lmf:LMOf2365_1413 or spoa:EQM13_17665 or lmw:LMOSLCC2755_2836 | -
Acetoacetyl-[Acyl-Carrier Protein] Synthase | Acetyl-ACP + Malonyl-acyl-carrierprotein- ⇌ CO2 + Acetoacetyl-ACP + ACP | cytosol | 2.3.1.179, 2.3.1.180, 2.3.1.41 | lmf:LMOf2365_2234 | -
(3R)-3-Hydroxybutanoyl-[acyl-carrier protein]:NADP+ oxidoreductase | (R)-3-Hydroxybutanoyl-[acyl-carrier protein] + NADP ⇌ Acetoacetyl-ACP + NADPH | cytosol | 1.1.1.100, 2.3.1.85, 2.3.1.86 | lmn:LM5578_2009 or euu:ADJ67_02985 or msa:Mycsm_05052 or lmf:LMOf2365_1413 or spoa:EQM13_17665 or lmw:LMOSLCC2755_2836 | -
3-oxo-dodecanoyl-[acyl-carrier protein] synthase | Decanoyl-ACP + Malonyl-acyl-carrierprotein- ⇌ CO2 + 3-oxododecanoyl-acp + ACP | cytosol | 2.3.1.179, 2.3.1.180, 2.3.1.41 | lmf:LMOf2365_2234 | -
3-Oxo-Dodecanoyl-[Acyl-Carrier Protein] Reductase | D-3-Hydroxydodecanoyl-[acp] + NADP ⇌ 3-oxododecanoyl-acp + NADPH | cytosol | 1.1.1.100, 2.3.1.85, 2.3.1.86 | lmn:LM5578_2009 or euu:ADJ67_02985 or msa:Mycsm_05052 or lmf:LMOf2365_1413 or spoa:EQM13_17665 or lmw:LMOSLCC2755_2836 | -
3-Oxoacyl-[Acyl-Carrier-Protein] Synthase Homolog | H+ + hexadecanoyl-acp + Malonyl-acyl-carrierprotein- ⇌ 3-Oxostearoyl-[acp] + CO2 + ACP | cytosol | 2.3.1.-, 2.3.1.179, 2.3.1.41 | lmf:LMOf2365_2234 | -
FabD | H+ + Malonyl-CoA + ACP ⇌ CoA + Malonyl-acyl-carrierprotein- | cytosol | 2.3.1.39, 2.3.1.85, 2.3.1.86 | lmc:Lm4b_01824 | -
acetyl-CoA:[acyl-carrier-protein] S-acetyltransferase | Acetyl-CoA + ACP → CoA + Acetyl-ACP | cytosol | 2.3.1.179, 2.3.1.180, 2.3.1.38 | - | -
Acyl-Coenzyme A Ligase | Palmitate + ATP + CoA → Palmitoyl-CoA + PPi + AMP + H+ | cytosol | 6.2.1.3 | bgm:CAL15_20670 or ipo:Ilyop_2170 | -
C-acyltransferase(decarboxylating, oxoacyl- and enoyl-reducing) | Myristoyl-ACP + NAD ⇌ (2E)-Tetradecenoyl-[acp] + NADH + 2 H+ | cytosol | 1.3.1.9, 2.3.1.86 | lmoe:BN418_1176 or lmf:LMOf2365_0830 or bcir:C2I06_01495 | -
C-acyltransferase(decarboxylating, oxoacyl- and enoyl-reducing and | NADP + Myristoyl-ACP ⇌ NADPH + 2 H+ + (2E)-Tetradecenoyl-[acp] | cytosol | 1.3.1.10, 2.3.1.85 | lmoe:BN418_1176 or lmf:LMOf2365_1712 | -
Fatty-Acid Synthase | HMA ⇌ H2O + (2E)-Tetradecenoyl-[acp] | cytosol | 2.3.1.85, 2.3.1.86, 4.2.1.59 | lmo:lmo2524 | -
ACCOACr | ATP + Acetyl-CoA + H2CO3 → Malonyl-CoA + ADP + Phosphate + H+ | cytosol | 6.4.1.2 | lmf:LMOf2365_1373 or lmf:LMOf2365_1595 or lmf:LMOf2365_1374 or lmf:LMOf2365_1594 | -
Fatty-Acid Synthase | (R)-3-Hydroxyoctanoyl-[acyl-carrier protein] ⇌ H2O + (2E)-Octenoyl-[acp] | cytosol | 2.3.1.85, 2.3.1.86, 4.2.1.58 | lmo:lmo2524 | -
Enoyl-[Acyl-Carrier-Protein] Reductase (Nadph) (N-C8:0) | (2E)-Octenoyl-[acp] + NADPH + H+ ⇌ Octanoyl-ACP + NADP | cytosol | 1.3.1.10, 1.3.1.39, 2.3.1.85 | lmoe:BN418_1176 or lmf:LMOf2365_1712 | -
Trans Oct-2-Enoyl-[Acp] Reductase | NAD + Octanoyl-ACP ⇌ NADH + H+ + (2E)-Octenoyl-[acp] | cytosol | 1.3.1.9, 2.3.1.86 | lmoe:BN418_1176 or lmf:LMOf2365_0830 or bcir:C2I06_01495 | -
Fatty-Acid Synthase | D-3-Hydroxyhexanoyl-[acp] ⇌ H2O + (2E)-Hexenoyl-[acp] | cytosol | 2.3.1.85, 2.3.1.86, 4.2.1.58 | lmo:lmo2524 | -
Enoyl-[Acyl-Carrier-Protein] Reductase (Nadph) (N-C6:0) | (2E)-Hexenoyl-[acp] + NADPH + H+ ⇌ Hexanoyl-ACP + NADP | cytosol | 1.3.1.10, 1.3.1.39, 2.3.1.85 | lmoe:BN418_1176 or lmf:LMOf2365_1712 | -
Trans Hex-2-Enoyl-[Acp]-Reductase | NAD + Hexanoyl-ACP ⇌ NADH + H+ + (2E)-Hexenoyl-[acp] | cytosol | 1.3.1.9, 2.3.1.86 | lmoe:BN418_1176 or lmf:LMOf2365_0830 or bcir:C2I06_01495 | -
Fatty-Acid Synthase | (R)-3-Hydroxydecanoyl-[acyl-carrier protein] ⇌ H2O + H+ + (2E)-Decenoyl-[acp] | cytosol | 2.3.1.85, 2.3.1.86, 4.2.1.58 | lmo:lmo2524 | -
2enoyl-acp reductase (c10:0) | Decanoyl-ACP + NAD ⇌ (2E)-Decenoyl-[acp] + NADH + 2 H+ | cytosol | 1.3.1.9, 2.3.1.86 | lmoe:BN418_1176 or lmf:LMOf2365_0830 or bcir:C2I06_01495 | -
Enoyl-[Acyl-Carrier-Protein] Reductase (Nadph) (N-C10:0) | NADPH + 2 H+ + (2E)-Decenoyl-[acp] ⇌ NADP + Decanoyl-ACP | cytosol | 1.3.1.10, 2.3.1.85 | lmoe:BN418_1176 or lmf:LMOf2365_1712 | -
Crotonoyl-[Acyl-Carrier-Protein] Hydratase | (R)-3-Hydroxybutanoyl-[acyl-carrier protein] ⇌ H2O + But-2-enoyl-[acyl-carrier protein] | cytosol | 4.2.1.58 | lmo:lmo2524 | -
2enoyl-acp reductase (c4:0) | Butyryl-ACP + NAD ⇌ But-2-enoyl-[acyl-carrier protein] + NADH + 2 H+ | cytosol | 1.3.1.9, 2.3.1.86 | lmoe:BN418_1176 or lmf:LMOf2365_0830 or bcir:C2I06_01495 | -
Enoyl-[Acyl-Carrier-Protein] Reductase (Nadph) (N-C4:0) | NADPH + 2 H+ + But-2-enoyl-[acyl-carrier protein] ⇌ NADP + Butyryl-ACP | cytosol | 1.3.1.10 | lmoe:BN418_1176 or lmf:LMOf2365_1712 | -
Fatty-Acid Synthase | D-3-Hydroxydodecanoyl-[acp] ⇌ H2O + (2E)-Dodecenoyl-[acp] | cytosol | 2.3.1.85, 2.3.1.86, 4.2.1.58 | lmo:lmo2524 | -
Trans Dodec-2-Enoyl-[Acp] Reductase | Dodecanoyl-ACP + NAD ⇌ (2E)-Dodecenoyl-[acp] + NADH + 2 H+ | cytosol | 1.3.1.9, 2.3.1.86 | lmoe:BN418_1176 or lmf:LMOf2365_0830 or bcir:C2I06_01495 | -
Enoyl-[Acyl-Carrier-Protein] Reductase (Nadph) (N-C12:0) | NADPH + 2 H+ + (2E)-Dodecenoyl-[acp] ⇌ NADP + Dodecanoyl-ACP | cytosol | 1.3.1.10, 1.3.1.39, 2.3.1.85 | lmoe:BN418_1176 or lmf:LMOf2365_1712 | -
Fatty-Acid Synthase | 2 H+ + R-3-hydroxypalmitoyl-acyl-carrierprotein- ⇌ H2O + (2E)-Hexadecenoyl-[acp] | cytosol | 2.3.1.85, 2.3.1.86, 4.2.1.61 | lmo:lmo2524 | -
Hexadecanoyl-[Acyl-Carrier Protein:Malonyl-Coa | (2E)-Hexadecenoyl-[acp] + NADPH + H+ ⇌ hexadecanoyl-acp + NADP | cytosol | 1.3.1.10, 2.3.1.85 | lmoe:BN418_1176 or lmf:LMOf2365_1712 | -
2enoyl-acp reductase (c16:0) | NAD + hexadecanoyl-acp ⇌ NADH + H+ + (2E)-Hexadecenoyl-[acp] | cytosol | 1.3.1.9, 2.3.1.86 | lmoe:BN418_1176 or lmf:LMOf2365_0830 or bcir:C2I06_01495 | -

Subsystem: Fatty acid biosynthesis